One subsystem of 374931.10 (emmamglass/PATHGENN), a genome-scale metabolic model of Haemophilus influenzae PittGG: 75 reactions and 74 genes.
The model file names no subsystems; reactions are grouped by the subsystem or pathway that their identifiers have in BiGG, VMH, KEGG or MetaCyc, so a group may be only a fragment of its pathway.
Identifiers like hit:NTHI0741 are KEGG genes, often of other species, which seem to stand in for this genome's matching genes.

1. 2',3'-Cyclic GMP 3'-nucleotidohydrolase, EC 3.1.4.16
   2',3'-Cyclic GMP + H2O <=> Gp + H+  (cytosol)
   Genes: hit:NTHI0741 or hiu:HIB_07110 or vne:CFK40_00060

2. 3'-nucleotidase (GMP), EC 3.1.3.6
   H2O + Gp => Guanosine + Phosphate  (cytosol)
   Genes: hit:NTHI0741 or hiu:HIB_07110 or vne:CFK40_00060

3. 5'-AMP nucleotidase, EC 3.1.3.5
   H2O + GMP <=> Phosphate + Guanosine  (cytosol)
   Genes: hiq:CGSHiGG_06805 or hiq:CGSHiGG_03645 or bana:BARAN1_0251 or hip:CGSHiEE_04680 or vne:CFK40_00060 or hiq:CGSHiGG_01370

4. 2',3'-Cyclic AMP 3'-nucleotidohydrolase, EC 3.1.4.16
   2',3'-Cyclic AMP + H2O <=> 3'-AMP + H+  (cytosol)
   Genes: hit:NTHI0741 or hiu:HIB_07110 or vne:CFK40_00060

5. 3'-Adenosine monophosphate phosphohydrolase, EC 3.1.3.6
   H2O + 3'-AMP => Adenosine + Phosphate  (cytosol)
   Genes: hit:NTHI0741 or hiu:HIB_07110 or vne:CFK40_00060

6. Purine Nucleoside Phosphorylase, EC 2.4.2.1
   Phosphate + Adenosine <=> Adenine + Ribose 1-phosphate  (cytosol)
   Genes: hiq:CGSHiGG_05840

7. ADENPRIBOSYLTRAN-RXN, EC 2.4.2.7, 2.4.2.8
   Adenine + PRPP => PPi + AMP + H+  (cytosol)
   Genes: hin:HI1230 or syf:Synpcc7942_2454 or hiq:CGSHiGG_09435

8. Deoxyadenosine:orthophosphate ribosyltransferase, EC 2.4.2.1
   Adenine + deoxyribose-1-phosphate => Phosphate + Deoxyadenosine  (cytosol)
   Genes: hiq:CGSHiGG_05840

9. Inosine:Phosphate Alpha-D-Ribosyltransferase, EC 2.4.2.1, 2.4.2.15
   HYXN + Ribose 1-phosphate => Phosphate + Inosine  (cytosol)
   Genes: hiq:CGSHiGG_05840

10. 5'-AMP nucleotidase, EC 3.1.3.5, 3.1.3.99
   H2O + IMP <=> Inosine + Phosphate  (cytosol)
   Genes: hiq:CGSHiGG_06805 or hiq:CGSHiGG_03645 or bana:BARAN1_0251 or hip:CGSHiEE_04680 or vne:CFK40_00060 or hiq:CGSHiGG_01370

11. Xanthosine:Orthophosphate Ribosyltransferase, EC 2.4.2.-, 2.4.2.1
   XAN + Ribose 1-phosphate => Phosphate + Xanthosine  (cytosol)
   Genes: hiq:CGSHiGG_05840

12. Purine Nucleoside Phosphorylase, EC 2.4.2.1, 2.4.2.15
   Guanine + Ribose 1-phosphate => Phosphate + Guanosine  (cytosol)
   Genes: hiq:CGSHiGG_05840

13. Adenylate Cyclase, Nucleus, EC 4.6.1.1
   ATP => cAMP + PPi + H+  (cytosol)
   Genes: lbo:LBWT_16550 or hiq:CGSHiGG_06955 or lfs:HFV01_24045 or rhl:LPU83_pLPU83d0820 or oni:Osc7112_5017

14. Adenosine 3',5'-Phosphate 5'-Nucleotidohydrolase, Nucleus, EC 3.1.4.17, 3.1.4.53
   H2O + cAMP => AMP + H+  (cytosol)
   Genes: hiq:CGSHiGG_05170

15. Guanylate Cyclase, Nucleus, EC 4.6.1.1, 4.6.1.2
   GTP => cGMP + PPi + H+  (cytosol)
   Genes: lbo:LBWT_16550 or hiq:CGSHiGG_06955 or lfs:HFV01_24045 or rhl:LPU83_pLPU83d0820 or oni:Osc7112_5017

16. Sulfate Adenylyltransferase, EC 2.7.7.4
   APS + PPi => Sulfate + ATP  (cytosol)
   Genes: cck:Ccar_10415 or cad:Curi_c25190 or ksc:CD178_02331 or cry:B7495_10305 or gbm:Gbem_1629 or palh:B1H58_11565 or rpe:RPE_1761 or pla:Plav_3064 or nio:NITINOP_1277

17. Adenylylsulfate Kinase, EC 2.7.1.25
   ATP + APS <=> 3-phosphoadenylylsulfate + ADP + H+  (cytosol)
   Genes: cck:Ccar_10415 or cad:Curi_c25190 or ksc:CD178_02331 or rpe:RPE_1761 or pla:Plav_3064 or nio:NITINOP_1277

18. 3.6.4.9-RXN, EC 3.6.1.15, 3.6.1.3, 3.6.1.5
   H2O + ATP => ADP + Phosphate + H+  (cytosol)
   Genes: hit:NTHI0591 or gms:SOIL9_02260 or tbm:BK010_05750 or gps:C427_1952 or hiq:CGSHiGG_04255 or cad:Curi_c01370 or vqi:CCZ37_06415

19. GTP diphosphohydrolase (diphosphate-forming), EC 3.6.1.19, 3.6.1.8
   H2O + GTP => PPi + 2 H+ + GMP  (cytosol)
   Genes: hit:NTHI0591 or hiq:CGSHiGG_04080 or cst:CLOST_0588

20. Guanylate Kinase, EC 2.7.4.8
   ATP + H+ + GMP <=> ADP + GDP  (cytosol)
   Genes: hit:NTHI2054

21. ATP Pyrophosphatase, EC 3.6.1.8
   H2O + ATP => PPi + AMP + 2 H+  (cytosol)
   Genes: hit:NTHI0591

22. XTP pyrophosphohydrolase, EC 3.6.1.-, 3.6.1.19, 3.6.1.66
   XTP + H2O => PPi + 2 H+ + XMP  (cytosol)
   Genes: hiq:CGSHiGG_04080 or cst:CLOST_0588

23. Gmp Synthetase, EC 6.3.4.1, 6.3.5.2
   NH3 + XMP + ATP => GMP + PPi + AMP + 3 H+  (cytosol)
   Genes: hiq:CGSHiGG_03740

24. GMP synthase, EC 6.3.5.2
   H2O + ATP + L-Glutamine + XMP => PPi + AMP + L-Glutamate + 3 H+ + GMP  (cytosol)
   Genes: hiq:CGSHiGG_03740

25. Xanthosine 5'-Phosphate Phosphohydrolase, EC 3.1.3.5
   H2O + XMP => Xanthosine + Phosphate  (cytosol)
   Genes: hiq:CGSHiGG_06805 or hiq:CGSHiGG_03645 or bana:BARAN1_0251 or hip:CGSHiEE_04680 or vne:CFK40_00060 or hiq:CGSHiGG_01370

26. IMP dehydrogenase, EC 1.1.1.205
   H2O + NAD + IMP <=> NADH + H+ + XMP  (cytosol)
   Genes: hin:HI0221 or cbla:CBLAS_0458

27. APS:ATP adenylyltransferase, EC 2.7.7.53
   ATP + APS => AppppA + Sulfate + H+  (cytosol)
   Genes: pfi:PFC_04760

28. Bis(5'-Nucleosyl)-Tetraphosphatase (Symmetrical), EC 3.6.1.41
   H2O + AppppA <=> 2 ADP  (cytosol)
   Genes: hiq:CGSHiGG_06035

29. ADP:ATP adenylyltransferase, EC 2.7.7.53
   ATP + ADP => Phosphate + H+ + AppppA  (cytosol)
   Genes: pfi:PFC_04760

30. ATP:IDP phosphotransferase, EC 2.7.4.6
   IDP + ATP <=> ADP + ITP  (cytosol)
   Genes: hip:CGSHiEE_07650

31. Inosine 5'-triphosphate pyrophosphohydrolase, EC 3.6.1.-, 3.6.1.19, 3.6.1.8
   ITP + H2O => IMP + PPi + 2 H+  (cytosol)
   Genes: hit:NTHI0591 or hiq:CGSHiGG_04080 or cst:CLOST_0588

32. ADENYLOSUCCINATE-SYNTHASE-RXN, EC 6.3.4.4
   GTP + L-Aspartate + IMP => Phosphate + GDP + 2 H+ + Adenylosuccinate  (cytosol)
   Genes: hiq:CGSHiGG_09925

33. 6-N-(1,2-dicarboxyethyl)AMP AMP-lyase, EC 4.3.2.2
   Adenylosuccinate <=> AMP + Fumarate  (cytosol)
   Genes: hiq:CGSHiGG_06455 or psts:E05_36400

34. 6-N-(1,2-Dicarboxyethyl)Amp Amp-Lyase, EC 4.3.2.2
   SAICAR <=> Fumarate + AICAR  (cytosol)
   Genes: hiq:CGSHiGG_06455 or psts:E05_36400

35. 10-Formyltetrahydrofolate:5'-phosphoribosyl-5-amino-4-, EC 2.1.2.3
   10-Formyltetrahydrofolate + AICAR <=> FAICAR + Tetrahydrofolate  (cytosol)
   Genes: hiq:CGSHiGG_07985

36. Phosphoribosylglycinamide Formyltransferase, EC 2.1.2.2
   10-Formyltetrahydrofolate + GAR <=> H+ + Tetrahydrofolate + N-Formyl-GAR  (cytosol)
   Genes: hip:CGSHiEE_04720

37. Phosphoribosylformylglycinamidine Synthase, EC 6.3.5.3
   H2O + ATP + L-Glutamine + N-Formyl-GAR => 5'-Phosphoribosylformylglycinamidine + ADP + Phosphate + L-Glutamate + H+  (cytosol)
   Genes: hiq:CGSHiGG_07255

38. Phosphoribosylformylglycinamidine Cyclo-Ligase, EC 6.3.3.1
   ATP + 5'-Phosphoribosylformylglycinamidine <=> AIR + ADP + Phosphate + H+  (cytosol)
   Genes: hiq:CGSHiGG_01015

39. 5-Amino-1-(5-Phospho-D-Ribosyl)Imidazole:Carbon-Dioxide Ligase (Adp-Forming), EC 6.3.4.18
   ATP + H2CO3 + AIR => 5-phosphoribosyl-5-carboxyaminoimidazole + ADP + Phosphate + 2 H+  (cytosol)
   Genes: hiq:CGSHiGG_10010

40. IMP 1,2-hydrolase (decyclizing), EC 2.1.2.3, 3.5.4.10
   FAICAR => H2O + IMP  (cytosol)
   Genes: hiq:CGSHiGG_07985

41. ATP:ADP phosphatransferase
   =>
   Genes: hip:CGSHiEE_07650 Closed in the default model.

42. Gdp Phosphotransferase, EC 2.7.4.6
   GDP + ATP <=> ADP + GTP  (cytosol)
   Genes: hip:CGSHiEE_07650

43. Atp:Didp Phosphotransferase, EC 2.7.4.6
   dIDP + ATP <=> dITP + ADP  (cytosol)
   Genes: hip:CGSHiEE_07650

44. 2'-Deoxyinosine-5'-triphosphate pyrophosphohydrolase, EC 3.6.1.-, 3.6.1.19
   dITP + H2O => dIMP + PPi + 2 H+  (cytosol)
   Genes: hiq:CGSHiGG_04080 or cst:CLOST_0588

45. 5'-Nucleotidase, EC 3.1.3.5
   H2O + AMP => Phosphate + Adenosine  (cytosol)
   Genes: hiq:CGSHiGG_06805 or hiq:CGSHiGG_03645 or bana:BARAN1_0251 or hip:CGSHiEE_04680 or vne:CFK40_00060 or hiq:CGSHiGG_01370

46. 2'-Deoxyadenosine 5'-monophosphate phosphohydrolase, EC 3.1.3.5
   dAMP + H2O => Deoxyadenosine + Phosphate  (cytosol)
   Genes: hiq:CGSHiGG_06805 or hiq:CGSHiGG_03645 or bana:BARAN1_0251 or hip:CGSHiEE_04680 or vne:CFK40_00060 or hiq:CGSHiGG_01370

47. 2'-Deoxyguanosine 5'-diphosphate:oxidized-thioredoxin, EC 1.17.4.1
   GDP + trdrd <=> H2O + dGDP + trdox  (cytosol)
   Genes: hiz:R2866_0795 or hiw:NTHI477_00445 or hin:HI1659 or hip:CGSHiEE_03750

48. Dgdp Phosphotransferase, EC 2.7.4.6
   dGDP + ATP <=> ADP + dGTP  (cytosol)
   Genes: hip:CGSHiEE_07650

49. 2'-Deoxyguanosine 5'-triphosphate diphosphohydrolase, EC 3.6.1.-, 3.6.1.19
   dGTP + H2O => dGMP + PPi + 2 H+  (cytosol)
   Genes: hiq:CGSHiGG_04080 or cst:CLOST_0588

50. 2'-Deoxyguanosine 5'-monophosphate phosphohydrolase, EC 3.1.3.5
   H2O + dGMP => Deoxyguanosine + Phosphate  (cytosol)
   Genes: hiq:CGSHiGG_06805 or hiq:CGSHiGG_03645 or bana:BARAN1_0251 or hip:CGSHiEE_04680 or vne:CFK40_00060 or hiq:CGSHiGG_01370

51. dGTP triphosphohydrolase, EC 3.1.5.1
   H2O + dGTP <=> Deoxyguanosine + H+ + Triphosphate  (cytosol)
   Genes: hiq:CGSHiGG_01465

52. Dgmp Phosphotransferase, EC 2.7.4.12, 2.7.4.8
   ATP + H+ + dGMP <=> ADP + dGDP  (cytosol)
   Genes: hit:NTHI2054

53. dATP:pyruvate O2-phosphotransferase, EC 2.7.1.40
   Phosphoenolpyruvate + H+ + dGDP <=> Pyruvate + dGTP  (cytosol)
   Genes: hiq:CGSHiGG_00060

54. GTP:pyruvate 2-O-phosphotransferase, EC 2.7.1.40
   GDP + Phosphoenolpyruvate + H+ <=> Pyruvate + GTP  (cytosol)
   Genes: hiq:CGSHiGG_00060

55. dATP:pyruvate 2-O-phosphotransferase, EC 2.7.1.40
   Phosphoenolpyruvate + H+ + dADP <=> Pyruvate + dATP  (cytosol)
   Genes: hiq:CGSHiGG_00060

56. Dadp Phosphotransferase, EC 2.7.4.6
   dADP + ATP <=> dATP + ADP  (cytosol)
   Genes: hip:CGSHiEE_07650

57. 2'-Deoxyadenosine 5'-diphosphate:oxidized-thioredoxin, EC 1.17.4.1
   ADP + trdrd <=> H2O + dADP + trdox  (cytosol)
   Genes: hiz:R2866_0795 or hiw:NTHI477_00445 or hin:HI1659 or hip:CGSHiEE_03750

58. Atp:Damp Phosphotransferase, EC 2.7.4.11, 2.7.4.3
   ATP + H+ + dAMP <=> ADP + dADP  (cytosol)
   Genes: hin:HI0349

59. Diphosphate 5-Phospho-Alpha-D-Ribosyltransferase, EC 2.4.2.22, 2.4.2.7, 2.4.2.8
   PRPP + Guanine => PPi + H+ + GMP  (cytosol)
   Genes: hin:HI1230 or hit:NTHI0814 or hin:HI0674 or syf:Synpcc7942_2454 or hiq:CGSHiGG_09435

60. 1-(5'-Phosphoribosyl)-5-Amino-4-Imidazolecarboxamide:Pyrophosphate Phosphoribosyltransferase, EC 2.4.2.7
   5-Amino-4-imidazolecarboxyamide + PRPP => AICAR + PPi + H+  (cytosol)
   Genes: hin:HI1230 or syf:Synpcc7942_2454

61. Gtp Diphosphokinase, EC 2.7.6.5
   ATP + GTP <=> Guanosine 5'-triphosphate,3'-diphosphate + AMP + 2 H+  (cytosol)
   Genes: hik:HifGL_000111 or hiq:CGSHiGG_02450

62. Guanosine-5'-Triphosphate,3'-Diphosphate Pyrophosphatase, EC 3.6.1.11, 3.6.1.40
   H2O + Guanosine 5'-triphosphate,3'-diphosphate => Guanosine 3',5'-bis(diphosphate) + Phosphate + H+  (cytosol)
   Genes: tav:G4V39_10830 or hiq:CGSHiGG_06770 or cthi:THC_1650

63. Guanosine-3',5'-bis(diphosphate) 3'-pyrophosphohydrolase, EC 3.1.7.2
   H2O + Guanosine 3',5'-bis(diphosphate) => PPi + GDP  (cytosol)
   Genes: hiq:CGSHiGG_02450

64. Adp-Ribose Pyrophosphatase, EC 3.6.1.-, 3.6.1.13, 3.6.1.21
   ADPribose + H2O => AMP + 2 H+ + ribose-5-phosphate  (cytosol)
   Genes: hiq:CGSHiGG_05165

65. Glutamine Ribosylpyrophosphate 5-Phosphate Amidotransferase, EC 2.4.2.14
   H2O + L-Glutamine + PRPP => PPi + L-Glutamate + H+ + 5-Phosphoribosylamine  (cytosol)
   Genes: hiq:CGSHiGG_09760 or tsa:AciPR4_3811

66. Phosphoribosylglycinamide Synthetase, EC 6.3.4.13
   5-Phosphoribosylamine + ATP + Glycine => ADP + Phosphate + H+ + GAR  (cytosol)
   Genes: hiq:CGSHiGG_07990

67. Deoxyguanosine:orthophosphate ribosyltransferase, EC 2.4.2.1, 2.4.2.4
   deoxyribose-1-phosphate + Guanine => Phosphate + Deoxyguanosine  (cytosol)
   Genes: hiq:CGSHiGG_05840

68. Deoxyinosine:orthophosphate ribosyltransferase, EC 2.4.2.1, 2.4.2.4
   HYXN + deoxyribose-1-phosphate => Deoxyinosine + Phosphate  (cytosol)
   Genes: hiq:CGSHiGG_05840

69. 5-carboxyamino-1-(5-phospho-D-ribosyl)imidazole carboxymutase, EC 5.4.99.18
   5'-Phosphoribosyl-4-carboxy-5-aminoimidazole => 5-phosphoribosyl-5-carboxyaminoimidazole + H+  (cytosol)
   Genes: hit:NTHI1425 or hiq:CGSHiGG_10015

70. Phosphoribosylaminoimidazole-Succinocarboxamide Synthetase, EC 6.3.2.6
   ATP + L-Aspartate + 5'-Phosphoribosyl-4-carboxy-5-aminoimidazole => ADP + Phosphate + 2 H+ + SAICAR  (cytosol)
   Genes: hiq:CGSHiGG_02365

71. Adenylokinase, EC 2.7.4.3
   ATP + AMP + H+ <=> 2 ADP  (cytosol)
   Genes: hin:HI0349

72. Xmp:Pyrophosphate Phosphoribosyltransferase, EC 2.4.2.22, 2.4.2.8
   PRPP + XAN => PPi + H+ + XMP  (cytosol)
   Genes: hit:NTHI0814 or hin:HI0674 or hiq:CGSHiGG_09435

73. Urate,Nadh:Oxygen Oxidoreductase (5-Hydroxyisourate Forming), EC 1.14.13.113
   Urate + NADH + O2 + H+ => 5-Hydroxyisourate + H2O + NAD  (cytosol)
   Genes: kgy:EHF36_08190

74. ATP:carbamate phosphotransferase, EC 2.7.2.2
   ADP + 2 H+ + Carbamoylphosphate => ATP + CO2 + NH3  (cytosol)
   Genes: hiq:CGSHiGG_06295

75. Hypoxanthine Phosphoribosyltransferase, EC 2.4.2.8
   PRPP + HYXN => PPi + H+ + IMP  (cytosol)
   Genes: hiq:CGSHiGG_09435

Genes: hiq:CGSHiGG_03740, hit:NTHI0741, hiu:HIB_07110, vne:CFK40_00060, lbo:LBWT_16550, hiq:CGSHiGG_06955, lfs:HFV01_24045, rhl:LPU83_pLPU83d0820, oni:Osc7112_5017, hip:CGSHiEE_04720, cck:Ccar_10415, cad:Curi_c25190, ksc:CD178_02331, cry:B7495_10305, gbm:Gbem_1629, palh:B1H58_11565, rpe:RPE_1761, pla:Plav_3064, nio:NITINOP_1277, hit:NTHI0591, gms:SOIL9_02260, tbm:BK010_05750, gps:C427_1952, hiq:CGSHiGG_04255, cad:Curi_c01370, vqi:CCZ37_06415, hiq:CGSHiGG_04080, cst:CLOST_0588, pfi:PFC_04760, hip:CGSHiEE_07650, hiq:CGSHiGG_06805, hiq:CGSHiGG_03645, bana:BARAN1_0251, hip:CGSHiEE_04680, hiq:CGSHiGG_01370, hiz:R2866_0795, hiw:NTHI477_00445, hin:HI1659, hip:CGSHiEE_03750, hin:HI1230, syf:Synpcc7942_2454, hiq:CGSHiGG_09435, hit:NTHI0814, hin:HI0674, hik:HifGL_000111, hiq:CGSHiGG_02450, hiq:CGSHiGG_05165, hiq:CGSHiGG_07990, hiq:CGSHiGG_06455, psts:E05_36400, hiq:CGSHiGG_09760, tsa:AciPR4_3811, hiq:CGSHiGG_07985, hiq:CGSHiGG_05840, hit:NTHI1425, hiq:CGSHiGG_10015, hiq:CGSHiGG_07255, hiq:CGSHiGG_01015, tav:G4V39_10830, hiq:CGSHiGG_06770, cthi:THC_1650, hiq:CGSHiGG_02365, hiq:CGSHiGG_09925, hiq:CGSHiGG_10010, hin:HI0349, hiq:CGSHiGG_01465, hiq:CGSHiGG_06035, hiq:CGSHiGG_00060, hit:NTHI2054, hiq:CGSHiGG_05170, hin:HI0221, cbla:CBLAS_0458, kgy:EHF36_08190, hiq:CGSHiGG_06295

Subsystem: Purine metabolism